Inositol phosphate metabolism - Marinobacter sp. Arc7-DN-1
KEGG pathway mara00562
Organism: Marinobacter sp. Arc7-DN-1 (Prokaryotes > Bacteria > other Gammaproteobacteria > Marinobacter)
Projected from a reference pathway through KEGG orthologs, so not all of it need apply to this organism.
Class: Metabolism > Carbohydrate metabolism

[Reactions]
- 1D-myo-Inositol 3-phosphate => myo-Inositol. 1D-myo-Inositol 3-phosphate + H2O <=> myo-Inositol + Orthophosphate (R01187, EC 3.1.3.25). Catalysed by myo-inositol-1(or 4)-monophosphatase: D0851_00765, D0851_10375.
- Inositol 1-phosphate => myo-Inositol. Inositol 1-phosphate + H2O <=> myo-Inositol + Orthophosphate (R01185, EC 3.1.3.25). Catalysed by myo-inositol-1(or 4)-monophosphatase: D0851_00765, D0851_10375.
- 3-Oxopropanoate => Acetyl-CoA. 3-Oxopropanoate + CoA + NAD+ <=> Acetyl-CoA + CO2 + NADH + H+ (R00705, EC 1.2.1.18, 1.2.1.27). Catalysed by malonate-semialdehyde dehydrogenase (acetylating) / methylmalonate-semialdehyde dehydrogenase: mmsA (D0851_06695), mmsA (D0851_18165).
- 3-Oxopropanoate => Acetyl-CoA. 3-Oxopropanoate + CoA + NADP+ <=> Acetyl-CoA + CO2 + NADPH + H+ (R00706, EC 1.2.1.18). Catalysed by malonate-semialdehyde dehydrogenase (acetylating) / methylmalonate-semialdehyde dehydrogenase: mmsA.
- Glycerone phosphate => D-Glyceraldehyde 3-phosphate. D-Glyceraldehyde 3-phosphate <=> Glycerone phosphate (R01015, EC 5.3.1.1). Catalysed by triosephosphate isomerase (TIM): D0851_03960, D0851_09355.
- myo-Inositol 4-phosphate => myo-Inositol. myo-Inositol 4-phosphate + H2O <=> myo-Inositol + Orthophosphate (R01186, EC 3.1.3.25). Catalysed by myo-inositol-1(or 4)-monophosphatase: D0851_00765, D0851_10375.
